One subsystem of Mycoplasmoidaceae_MAG_02_testmultiplegenomes (TheMEMOLab/SalmonMicrobialGenomeAtlas_SMGA), a genome-scale metabolic model of an organism or community that the file does not name: 3 reactions and 5 genes.

reaction | equation | compartment | EC | gene rule | PMID
pyruvatethiamin diphosphate acetaldehydetransferase | H+ + Pyruvate + Thiamine diphosphate => CO2 + Hydroxy ethyl Thiamin diphosphate | cytosol | - | (Mycoplasmoidaceae_MAG_02__testmultiplegenomes.RAST.CDS.99 or Mycoplasmoidaceae_MAG_02__testmultiplegenomes.RAST.CDS.100) and (Mycoplasmoidaceae_MAG_02__testmultiplegenomes.RAST.CDS.102 or Mycoplasmoidaceae_MAG_02__testmultiplegenomes.RAST.CDS.101) | -
2-methylpropanoyl-coa[c]:enzyme N6-(dihydrolipoyl)lysine | dihydrolipoamide + isobutyryl-CoA(4-) <=> S-(2-Methylpropanoyl)-dihydrolipoamide + CoA | cytosol | - | Mycoplasmoidaceae_MAG_02__testmultiplegenomes.RAST.CDS.103 | -
Lipoamide synthase | S-Acetyldihydrolipoamide + Thiamine diphosphate => Hydroxy ethyl Thiamin diphosphate + lipoamide | cytosol | - | (Mycoplasmoidaceae_MAG_02__testmultiplegenomes.RAST.CDS.99 or Mycoplasmoidaceae_MAG_02__testmultiplegenomes.RAST.CDS.100) and (Mycoplasmoidaceae_MAG_02__testmultiplegenomes.RAST.CDS.102 or Mycoplasmoidaceae_MAG_02__testmultiplegenomes.RAST.CDS.101) | -

Subsystem: Valine, leucine, and isoleucine metabolism